568813.3 (emmamglass/PATHGENN): genome-scale metabolic model of Streptococcus suis SC84
File 568813.3.sbml in the GitHub repository emmamglass/PATHGENN.

The model has 1003 reactions, 1066 metabolites and 703 genes. Metabolites by compartment: cytosol 1015, extracellular 51.
The model file names no subsystems; reactions are grouped by the subsystem or pathway that their identifiers have in BiGG, VMH, KEGG or MetaCyc, so a group may be only a fragment of its pathway.

Subsystems (reactions, genes):
- Reactions with no subsystem: 91, 93
- Purine metabolism: 80, 83
- Pyrimidine metabolism: 68, 57
- Exchange and demand reactions: 52, 0
- Transport: 43, 0
- Fatty acid biosynthesis: 36, 12
- Glycolysis / Gluconeogenesis: 27, 41
- Galactose metabolism: 26, 36
- Cysteine and methionine metabolism: 26, 28
- Metabolism of xenobiotics by cytochrome P450: 21, 7
- Pentose phosphate pathway: 17, 27
- Valine, leucine and isoleucine biosynthesis: 17, 9
- Arginine and proline metabolism: 16, 17
- Glycine, serine and threonine metabolism: 16, 19
- Amino sugar and nucleotide sugar metabolism: 16, 24
- Phenylalanine, tyrosine and tryptophan biosynthesis: 16, 24
- Starch and sucrose metabolism: 15, 26
- Nicotinate and nicotinamide metabolism: 15, 24
- Phenylalanine metabolism: 15, 18
- Alanine, aspartate and glutamate metabolism: 14, 20
- One carbon pool by folate: 14, 10
- Pantothenate and CoA biosynthesis: 13, 12
- Ubiquinone and other terpenoid-quinone biosynthesis: 12, 10
- Lysine biosynthesis: 12, 14
- Terpenoid backbone biosynthesis: 12, 12
- Vitamin B6 metabolism: 12, 8
- Fructose and mannose metabolism: 11, 20
- Glycerolipid metabolism: 10, 18
- Pentose and glucuronate interconversions: 10, 10
- Chlorocyclohexane and chlorobenzene degradation: 10, 3
- Drug metabolism - other enzymes: 10, 12
- Valine, leucine and isoleucine degradation: 10, 3
- Folate biosynthesis: 10, 8
- Glycerophospholipid metabolism: 10, 7
- Tryptophan metabolism: 9, 7
- Pyruvate metabolism: 8, 15
- Fatty acid elongation: 8, 2
- Thiamine metabolism: 7, 7
- Peptidoglycan biosynthesis: 7, 8
- Selenocompound metabolism: 7, 19
- Propanoate metabolism: 6, 7
- Streptomycin biosynthesis: 6, 11
- Methane metabolism: 6, 6
- Porphyrin and chlorophyll metabolism: 6, 12
- Citrate cycle (TCA cycle): 6, 5
- Glucosinolate biosynthesis: 6, 1
- Riboflavin metabolism: 6, 12
- Glyoxylate and dicarboxylate metabolism: 5, 8
- Chloroalkane and chloroalkene degradation: 4, 5
- Drug metabolism - cytochrome P450: 4, 6
- Glutathione metabolism: 4, 5
- Aminobenzoate degradation: 4, 6
- Benzoate degradation: 4, 3
- Sulfur metabolism: 4, 4
- Limonene and pinene degradation: 4, 1
- Fatty Acid Degradation: 3, 6
- Retinol metabolism: 3, 5
- Lipopolysaccharide biosynthesis: 3, 3
- D-Alanine metabolism: 3, 6
- Biotin metabolism: 3, 3
- Inositol phosphate metabolism: 3, 2
- D-Glutamine and D-glutamate metabolism: 3, 4
- Naphthalene degradation: 2, 4
- Tyrosine metabolism: 2, 4
- Aminoacyl-tRNA biosynthesis: 2, 4
- Taurine and hypotaurine metabolism: 2, 3
- Ascorbate and aldarate metabolism: 2, 8
- Butirosin and neomycin biosynthesis: 2, 3
- Fluorobenzoate degradation: 2, 1
- Toluene degradation: 2, 1
- Cyanoamino acid metabolism: 2, 4
- Phenylpropanoid biosynthesis: 2, 5
- Carbon fixation in photosynthetic organisms: 2, 5
- Butanoate metabolism: 2, 2
- Arachidonic acid metabolism: 2, 1
- Nitrogen metabolism: 2, 6
- Sphingolipid metabolism: 2, 3
- Lipoic acid metabolism: 2, 2
- capsaicin biosynthesis: 2, 0
- pyoverdine I biosynthesis: 2, 0
- beta-alanine biosynthesis II: 1, 1
- Glycosphingolipid biosynthesis - ganglio series: 1, 5
- molybdenum cofactor biosynthesis: 1, 2
- Synthesis and degradation of ketone bodies: 1, 1
- glycerol degradation V: 1, 5
- Phosphonate and phosphinate metabolism: 1, 1
- Biosynthesis of ansamycins: 1, 4
- Biosynthesis of unsaturated fatty acids: 1, 2
- pyruvate fermentation to acetate and lactate I: 1, 4
- N-Glycan biosynthesis: 1, 3
- cyanate degradation: 1, 1
- trehalose degradation I (low osmolarity): 1, 1
- Styrene degradation: 1, 3
- superpathway of seleno-compound metabolism: 1, 1
- Xylene degradation: 1, 1
- beta-Alanine metabolism: 1, 1
- unsaturated, even numbered fatty acid beta-oxidation: 1, 1
- Histidine metabolism: 1, 2
- superpathway of cytosolic glycolysis (plants), pyruvate dehydrogenase and TCA cycle: 1, 1
- Carbon fixation pathways in prokaryotes: 1, 1
- Flavone and flavonol biosynthesis: 1, 1
- enterobacterial common antigen biosynthesis: 1, 1
- lactose degradation II: 1, 1
- 4-aminophenol degradation: 1, 0
- L-lysine biosynthesis I: 1, 0
- L-methionine biosynthesis IV (archaea): 1, 0
- toluene degradation IV (aerobic) (via catechol): 1, 0
- orthanilate degradation: 1, 0
- rubber biosynthesis: 1, 0
- iron reduction and absorption: 1, 0
- L-lysine degradation XI (mammalian): 1, 0
- nitrate reduction I (denitrification): 1, 0
- Tropane, piperidine and pyridine alkaloid biosynthesis: 1, 0
- Bisphenol degradation: 1, 0
- indole-3-acetate degradation: 1, 0
- nitrate reduction V (assimilatory): 1, 0
- 2-amino-3-carboxymuconate semialdehyde degradation to glutaryl-CoA: 1, 0
- poly(ribitol phosphate) wall teichoic acid biosynthesis I (B. subtilis): 1, 0
- assimilatory sulfate reduction II: 1, 0
- hydrogen production I: 1, 0
- nitrite-dependent anaerobic methane oxidation: 1, 0
- nitrogen fixation I (ferredoxin): 1, 0

Biomass reaction Biomass Reaction: 0.4 Protein biosynthesis + 0.15 RNA transcription + 0.05 DNA replication + 0.05 Lipid + 0.2 Cell Wall polymer + 0.2 Cofactor Pool + 20 H2O + 20 ATP => Biomass + 20 ADP + 20 Phosphate